A KEGG organism pathway
Organism: Pseudomonas oryzihabitans USDA-ARS-USMARC-56511 (Prokaryotes > Bacteria > other Gammaproteobacteria > Pseudomonas)
The steps and any description are KEGG's general ones. This genome's genes are matched to them by orthology.

## Genes
* APT59_14775: flagellar hook-basal body protein FliE [K02408]
* APT59_14770: flagellar M-ring protein FliF [K02409]
* APT59_14765: flagellar motor switch protein FliG [K02410]
* APT59_14760: flagellar assembly protein FliH [K02411]
* fliI (APT59_14755): flagellar protein export ATPase FliI [K02412; EC 7.4.2.8]
* APT59_14750: flagellar protein FliJ [K02413]
* APT59_14740: flagellar hook-length control protein [K02414]
* APT59_14735: flagellar basal body-associated protein FliL [K02415]
* APT59_20610: flagellar basal body-associated protein FliL [K02415]
* APT59_14730: flagellar motor switch protein FliM [K02416]
* fliN (APT59_14725): flagellar motor switch protein [K02417]
* APT59_14720: flagellar assembly protein FliO [K02418]
* APT59_14715: flagellar biosynthesis protein flip [K02419]
* APT59_14710: flagellar biosynthetic protein FliQ [K02420]
* APT59_14705: flagellar biosynthetic protein FliR [K02421]
* APT59_14690: flagellar biosynthesis protein FlhA [K02400]
* APT59_14700: flagellar biosynthetic protein FlhB [K02401]
* APT59_15135: flagellar biosynthesis protein FlgA [K02386]
* flgB (APT59_15120): flagellar biosynthesis protein FlgB [K02387]
* APT59_15115: flagellar basal-body rod protein FlgC [K02388]
* APT59_15110: flagellar biosynthesis protein FlgD [K02389]
* APT59_15105: flagellar biosynthesis protein FlgE [K02390]
* flgF (APT59_15100): flagellar biosynthesis protein FlgF [K02391]
* flgG (APT59_15095): flagellar basal-body rod protein FlgG [K02392]
* flgH (APT59_15090): flagellar basal body L-ring protein [K02393]
* APT59_15085: flagellar biosynthesis protein FlgI [K02394]
* APT59_15080: flagellar biosynthesis protein FlgJ [K02395]
* flgK (APT59_15075): flagellar biosynthesis protein FlgK [K02396]
* APT59_15070: flagellar biosynthesis protein FlgL [K02397]
* APT59_08355: hypothetical protein [K21218]
* APT59_15045: branched-chain alpha-keto acid dehydrogenase subunit E2 [K02406]
* APT59_15035: branched-chain alpha-keto acid dehydrogenase subunit E2 [K02407]
* APT59_15030: flagellar protein FliS [K02422]
* APT59_15025: hypothetical protein [K02423]
* motC (APT59_14650): flagellar motor protein [K02556]
* APT59_19675: flagellar motor stator protein MotA [K02556]
* APT59_14645: flagellar motor protein MotD [K02557]
* APT59_19670: flagellar motor protein MotB [K02557]
* APT59_15140: flagellar biosynthesis anti-sigma factor FlgM [K02398]
* APT59_15145: hypothetical protein [K02399]
* APT59_10245: cystine transporter subunit [K02424]
* APT59_01855: RNA polymerase subunit sigma-70 [K03086]
* APT59_15020: AAA family ATPase [K10941]
* APT59_06000: RNA polymerase sigma-54 factor [K03092]
* APT59_15010: Fis family transcriptional regulator [K10943]
* fliA (APT59_14675): flagellar biosynthesis sigma factor [K02405]

This pathway is Flagellar assembly - Pseudomonas oryzihabitans USDA-ARS-USMARC-56511.
KEGG pathway por02040
Class: Cellular Processes > Cell motility
